Pathway: Biosynthesis of secondary metabolites - Neisseria subflava (part 2 of 2)
KEGG pathway nsf01110
Organism: Neisseria subflava (Prokaryotes > Bacteria > Betaproteobacteria > Neisseria)
Derived from the reference map by orthology, which does not show that the pathway is active here.

Further reactions
Glycine <=> Ammonia. Glycine + Tetrahydrofolate + NAD+ <=> 5,10-Methylenetetrahydrofolate + Ammonia + CO2 + NADH + H+ (R01221, EC 1.4.1.27). Catalysed by glycine cleavage system P protein (glycine dehydrogenase): gcvP (FAH66_00155); dihydrolipoyl dehydrogenase: lpdA (FAH66_01245), lpdA (FAH66_04415), FAH66_05530; glycine cleavage system T protein (aminomethyltransferase): gcvT (FAH66_00135); glycine cleavage system H protein: gcvH (FAH66_00145).
Demethylmenaquinol <=> Menaquinol. Demethylmenaquinol + S-Adenosyl-L-methionine <=> Menaquinol + S-Adenosyl-L-homocysteine (R09736, EC 2.1.1.163). Catalysed by demethylmenaquinone methyltransferase / 2-methoxy-6-polyprenyl-1,4-benzoquinol methylase: ubiE.
D-Mannose 6-phosphate <=> D-Mannose 1-phosphate (R01818, EC 5.4.2.8). Catalysed by phosphomannomutase / phosphoglucomutase: FAH66_05075.
Anthraniloyl-CoA <=> 2-Methylquinolin-4-ol. Anthraniloyl-CoA + 2 Malonyl-CoA <=> 2-Methylquinolin-4-ol + 3 CO2 + 3 CoA (R12049, EC 2.3.1.-). Catalysed by acyl carrier protein: FAH66_03295, FAH66_03300, FAH66_07565, acpP (FAH66_07975).
Indoleglycerol phosphate <=> Indole. Indoleglycerol phosphate <=> Indole + D-Glyceraldehyde 3-phosphate (R02340, EC 4.2.1.20). Catalysed by tryptophan synthase alpha chain: FAH66_02170; tryptophan synthase beta chain: trpB.
L-Methionine <=> S-Adenosyl-L-methionine. Orthophosphate + Diphosphate + S-Adenosyl-L-methionine <=> ATP + L-Methionine + H2O (R00177, EC 2.5.1.6). Catalysed by S-adenosylmethionine synthetase: FAH66_01025.
Prephenate <=> L-Arogenate. Oxaloacetate + L-Arogenate <=> L-Aspartate + Prephenate (R01731, EC 2.6.1.57). Catalysed by aromatic-amino-acid transaminase: FAH66_06555.
L-Arogenate <=> L-Phenylalanine. L-Arogenate <=> L-Phenylalanine + H2O + CO2 (R00691, EC 4.2.1.51). Catalysed by chorismate mutase / prephenate dehydratase: pheA.
L-Glutamate + L-Cysteine => gamma-L-Glutamyl-L-cysteine. ATP + L-Glutamate + L-Cysteine <=> ADP + Orthophosphate + gamma-L-Glutamyl-L-cysteine (R00894, EC 6.3.2.2). Catalysed by glutamate---cysteine ligase: gshA (FAH66_03870).
trans,trans-Farnesyl diphosphate <=> di-trans,poly-cis-Undecaprenyl diphosphate. trans,trans-Farnesyl diphosphate + 8 Isopentenyl diphosphate <=> di-trans,poly-cis-Undecaprenyl diphosphate + 8 Diphosphate (R06447, EC 2.5.1.31). Catalysed by undecaprenyl diphosphate synthase: FAH66_09690.
trans,trans-Farnesyl diphosphate <=> all-trans-Octaprenyl diphosphate. trans,trans-Farnesyl diphosphate + 5 Isopentenyl diphosphate <=> all-trans-Octaprenyl diphosphate + 5 Diphosphate (R09248, EC 2.5.1.90). Catalysed by octaprenyl-diphosphate synthase: ispB (FAH66_06920).
Acyl-carrier protein + Malonyl-CoA <=> Malonyl-[acyl-carrier protein]. Malonyl-CoA + Acyl-carrier protein <=> CoA + Malonyl-[acyl-carrier protein] (R01626, EC 2.3.1.39). Catalysed by [acyl-carrier-protein] S-malonyltransferase: fabD (FAH66_10705).
Acetyl-CoA <=> Malonyl-CoA. ATP + Acetyl-CoA + HCO3- <=> ADP + Orthophosphate + Malonyl-CoA (R00742, EC 6.4.1.2). Catalysed by acetyl-CoA carboxylase, biotin carboxylase subunit: accC (FAH66_10240); acetyl-CoA carboxylase carboxyl transferase subunit alpha: FAH66_04580; acetyl-CoA carboxylase carboxyl transferase subunit beta: FAH66_02175; acetyl-CoA carboxylase biotin carboxyl carrier protein: FAH66_10250.
Acetaldehyde <=> Acetate. Acetaldehyde + NAD+ + H2O <=> Acetate + NADH + H+ (R00710, EC 1.2.1.3). Catalysed by aldehyde dehydrogenase (NAD+): FAH66_01885.
Malonyl-CoA <=> Dodecanoyl-[acyl-carrier protein]. Malonyl-CoA + Acetyl-CoA <=> Dodecanoyl-[acyl-carrier protein] (R11671). Catalysed by 3-oxoacyl-[acyl-carrier protein] reductase: fabG (FAH66_03320), fabG (FAH66_10685); enoyl-[acyl-carrier protein] reductase I: fabI (FAH66_07995); [acyl-carrier-protein] S-malonyltransferase: fabD.
L-Aspartate <=> Oxaloacetate. L-Aspartate + 2-Oxoglutarate <=> Oxaloacetate + L-Glutamate (R00355, EC 2.6.1.1). Catalysed by aspartate aminotransferase: FAH66_06510.
Pyruvate <=> Phosphoenolpyruvate. ATP + Pyruvate + H2O <=> AMP + Phosphoenolpyruvate + Orthophosphate (R00199, EC 2.7.9.2). Catalysed by pyruvate, water dikinase: ppsA (FAH66_06150).
Pyruvate <=> Phosphoenolpyruvate. ATP + Pyruvate <=> ADP + Phosphoenolpyruvate (R00200, EC 2.7.1.40). Catalysed by pyruvate kinase: pyk (FAH66_08965).
Pyruvate <=> Acetyl-CoA. Pyruvate + CoA + NAD+ <=> Acetyl-CoA + CO2 + NADH + H+ (R00209, EC 1.2.1.104). Catalysed by pyruvate dehydrogenase E1 component: aceE (FAH66_04405); dihydrolipoyl dehydrogenase: lpdA, FAH66_05530; pyruvate dehydrogenase E2 component (dihydrolipoyllysine-residue acetyltransferase): aceF (FAH66_04410).
4-Coumarate <=> 4-Hydroxystyrene. 4-Coumarate <=> 4-Hydroxystyrene + CO2 (R02952, EC 4.1.1.102). Catalysed by flavin prenyltransferase: FAH66_07925.
L-Tyrosine <=> 3-(4-Hydroxyphenyl)pyruvate. L-Tyrosine + 2-Oxoglutarate <=> 3-(4-Hydroxyphenyl)pyruvate + L-Glutamate (R00734, EC 2.6.1.1, 2.6.1.57, 2.6.1.9). Catalysed by aspartate aminotransferase: FAH66_06510; histidinol-phosphate aminotransferase: FAH66_00670; aromatic-amino-acid transaminase: FAH66_06555.
Dimethylallyl diphosphate <=> tRNA containing 6-isopentenyladenosine. Dimethylallyl diphosphate + tRNA adenine <=> Diphosphate + tRNA containing 6-isopentenyladenosine (R01122, EC 2.5.1.75). Catalysed by tRNA dimethylallyltransferase: miaA (FAH66_03535).
Dimethylallyl diphosphate <=> 1-Hydroxy-2-methyl-2-butenyl 4-diphosphate. Dimethylallyl diphosphate + 2 Oxidized ferredoxin + H2O <=> 1-Hydroxy-2-methyl-2-butenyl 4-diphosphate + 2 Reduced ferredoxin + 2 H+ (R08210, EC 1.17.7.4). Catalysed by 4-hydroxy-3-methylbut-2-en-1-yl diphosphate reductase: ispH.
Menaquinone <=> Menaquinol. Menaquinone + H+ + NADH <=> Menaquinol + NAD+ (R02964, EC 1.6.5.2). Catalysed by NAD(P)H dehydrogenase (quinone): wrbA (FAH66_09995).
Phylloquinol <=> Phylloquinone. Phylloquinone + NADH + H+ <=> Phylloquinol + NAD+ (R03816, EC 1.6.5.2). Catalysed by NAD(P)H dehydrogenase (quinone): wrbA.
L-Valine <=> 3-Methyl-2-oxobutanoic acid. L-Valine + Pyruvate <=> 3-Methyl-2-oxobutanoic acid + L-Alanine (R01215, EC 2.6.1.66). Catalysed by valine--pyruvate aminotransferase: FAH66_10175; alanine-synthesizing transaminase: FAH66_05235.
2-Oxoglutarate <=> Succinyl-CoA. 2-Oxoglutarate + CoA + NAD+ <=> Succinyl-CoA + CO2 + NADH + H+ (R08549, EC 1.2.1.105). Catalysed by 2-oxoglutarate dehydrogenase E1 component: FAH66_01230; dihydrolipoyl dehydrogenase: lpdA, FAH66_05530; 2-oxoglutarate dehydrogenase E2 component (dihydrolipoamide succinyltransferase): odhB (FAH66_01235).
L-Glutamate <=> L-Glutamyl 5-phosphate. ATP + L-Glutamate <=> ADP + L-Glutamyl 5-phosphate (R00239, EC 2.7.2.11). Catalysed by glutamate 5-kinase: proB (FAH66_02355).
L-Glutamate <=> N-Acetyl-L-glutamate. Acetyl-CoA + L-Glutamate <=> CoA + N-Acetyl-L-glutamate (R00259, EC 2.3.1.1). Catalysed by glutamate N-acetyltransferase / amino-acid N-acetyltransferase: argJ (FAH66_00115); amino-acid N-acetyltransferase: argA (FAH66_08315).
N-Acetyl-L-glutamate <=> N-Acetyl-L-glutamate 5-phosphate. ATP + N-Acetyl-L-glutamate <=> ADP + N-Acetyl-L-glutamate 5-phosphate (R02649, EC 2.7.2.8). Catalysed by acetylglutamate kinase: argB (FAH66_02795).
Uroporphyrinogen I <=> Coproporphyrinogen I. Uroporphyrinogen I <=> Coproporphyrinogen I + 4 CO2 (R04972, EC 4.1.1.37). Catalysed by uroporphyrinogen decarboxylase: FAH66_03075.
Heme <=> Biliverdin-IX-delta. Heme + 3 Reduced acceptor + 3 Oxygen <=> Biliverdin-IX-delta + CO + Fe2+ + 3 Acceptor + 3 H2O (R11816, EC 1.14.99.58). Catalysed by heme oxygenase (biliverdin-IX-beta and delta-forming): FAH66_02655, FAH66_06430.
3-Phospho-D-glycerate <=> 3-Phospho-D-glyceroyl phosphate. ATP + 3-Phospho-D-glycerate <=> ADP + 3-Phospho-D-glyceroyl phosphate (R01512, EC 2.7.2.3). Catalysed by phosphoglycerate kinase: FAH66_09090.
L-Serine <=> Pyruvate. L-Serine <=> Pyruvate + Ammonia (R00220, EC 4.3.1.17, 4.3.1.19). Catalysed by L-serine dehydratase: FAH66_00050; threonine dehydratase: ilvA (FAH66_04210).
L-Serine <=> O-Phospho-L-serine. O-Phospho-L-serine + H2O <=> L-Serine + Orthophosphate (R00582, EC 3.1.3.3). Catalysed by phosphoserine phosphatase: serB (FAH66_07050).
O-Phospho-L-serine <=> 3-Phosphonooxypyruvate. O-Phospho-L-serine + 2-Oxoglutarate <=> 3-Phosphonooxypyruvate + L-Glutamate (R04173, EC 2.6.1.52). Catalysed by phosphoserine aminotransferase: serC (FAH66_01435).
2-(2'-Methylthio)ethylmalic acid <=> 3-(2'-Methylthio)ethylmalic acid (R08620, EC 4.2.1.170). Catalysed by 3-isopropylmalate/(R)-2-methylmalate dehydratase large subunit: leuC.
2-Oxo-5-methylthiopentanoic acid <=> Homomethionine. 2-Oxo-5-methylthiopentanoic acid + L-Amino acid <=> Homomethionine + 2-Oxo acid (R08622, EC 2.6.1.-). Catalysed by branched-chain amino acid aminotransferase: ilvE.
L-Homocysteine <=> L-Methionine. 5-Methyltetrahydropteroyltri-L-glutamate + L-Homocysteine <=> Tetrahydropteroyltri-L-glutamate + L-Methionine (R04405, EC 2.1.1.14). Catalysed by 5-methyltetrahydropteroyltriglutamate--homocysteine methyltransferase: metE (FAH66_01075).
2-Phospho-D-glycerate <=> Phosphoenolpyruvate. 2-Phospho-D-glycerate <=> Phosphoenolpyruvate + H2O (R00658, EC 4.2.1.11). Catalysed by enolase 1/2/3: FAH66_02790.
2-Phospho-D-glycerate <=> 3-Phospho-D-glycerate (R01518, EC 5.4.2.11). Catalysed by 2,3-bisphosphoglycerate-dependent phosphoglycerate mutase: FAH66_07105.
Ammonia <=> L-Glutamine. L-Glutamine + H2O <=> L-Glutamate + Ammonia (R00256, EC 6.3.5.5). Catalysed by carbamoyl-phosphate synthase large subunit: carB, FAH66_10510; carbamoyl-phosphate synthase small subunit: carA.
L-Proline <=> (S)-1-Pyrroline-5-carboxylate. L-Proline + NAD+ <=> (S)-1-Pyrroline-5-carboxylate + NADH + H+ (R01248, EC 1.5.1.2). Catalysed by pyrroline-5-carboxylate reductase: FAH66_09065.
L-Proline <=> (S)-1-Pyrroline-5-carboxylate. L-Proline + NADP+ <=> (S)-1-Pyrroline-5-carboxylate + NADPH + H+ (R01251, EC 1.5.1.2). Catalysed by pyrroline-5-carboxylate reductase: FAH66_09065.
L-Proline <=> (S)-1-Pyrroline-5-carboxylate. L-Proline + Quinone <=> (S)-1-Pyrroline-5-carboxylate + Hydroquinone (R01253, EC 1.5.5.2). Catalysed by RHH-type transcriptional regulator, proline utilization regulon repressor / proline dehydrogenase / delta 1-pyrroline-5-carboxylate dehydrogenase: putA (FAH66_06475).
Links D-Glyceraldehyde and D-Glycerate. D-Glyceraldehyde + NAD+ + H2O <=> D-Glycerate + NADH + H+ (R01752, EC 1.2.1.3). Catalysed by aldehyde dehydrogenase (NAD+): FAH66_01885.
CDP-diacylglycerol <=> Phosphatidylserine. CDP-diacylglycerol + L-Serine <=> CMP + Phosphatidylserine (R01800, EC 2.7.8.8). Catalysed by CDP-diacylglycerol---serine O-phosphatidyltransferase: pssA (FAH66_02480).
Phosphatidylserine <=> Phosphatidylethanolamine. Phosphatidylserine <=> Phosphatidylethanolamine + CO2 (R02055, EC 4.1.1.65). Catalysed by phosphatidylserine decarboxylase: FAH66_01280.
Phosphatidate <=> CDP-diacylglycerol. CTP + Phosphatidate <=> Diphosphate + CDP-diacylglycerol (R01799, EC 2.7.7.41). Catalysed by phosphatidate cytidylyltransferase: FAH66_00400, FAH66_09695.
Phosphatidate <=> 1-Acyl-sn-glycerol 3-phosphate. Phosphatidate + CoA <=> 1-Acyl-sn-glycerol 3-phosphate + Acyl-CoA (R02241, EC 2.3.1.51). Catalysed by 1-acyl-sn-glycerol-3-phosphate acyltransferase: FAH66_05170, FAH66_05540, FAH66_10035.
1,2-Diacyl-sn-glycerol <=> Phosphatidate. ATP + 1,2-Diacyl-sn-glycerol <=> ADP + Phosphatidate (R02240, EC 2.7.1.107). Catalysed by diacylglycerol kinase (ATP): FAH66_02020.
Phosphatidylcholine <=> (9Z,12Z,15Z)-Octadecatrienoic acid. Phosphatidylcholine + H2O <=> 1-Acyl-sn-glycero-3-phosphocholine + (9Z,12Z,15Z)-Octadecatrienoic acid (R07859, EC 3.1.1.4). Catalysed by phospholipase A1/A2: FAH66_07025.
Phosphatidylcholine <=> (9Z,12Z,15Z)-Octadecatrienoic acid. Phosphatidylcholine + H2O <=> 2-Acyl-sn-glycero-3-phosphocholine + (9Z,12Z,15Z)-Octadecatrienoic acid (R07860, EC 3.1.1.32). Catalysed by phospholipase A1/A2: FAH66_07025.
ADP <=> ATP. ATP + NDP <=> ADP + Nucleoside triphosphate (R00331, EC 2.7.4.6). Catalysed by nucleoside-diphosphate kinase: FAH66_04890.
L-Glutamate 5-semialdehyde <=> L-Glutamyl 5-phosphate. L-Glutamate 5-semialdehyde + Orthophosphate + NADP+ <=> L-Glutamyl 5-phosphate + NADPH + H+ (R03313, EC 1.2.1.41). Catalysed by glutamate-5-semialdehyde dehydrogenase: FAH66_02360.
N-Acetyl-L-glutamate 5-semialdehyde <=> N-Acetyl-L-glutamate 5-phosphate. N-Acetyl-L-glutamate 5-semialdehyde + Orthophosphate + NADP+ <=> N-Acetyl-L-glutamate 5-phosphate + NADPH + H+ (R03443, EC 1.2.1.38). Catalysed by N-acetyl-gamma-glutamyl-phosphate reductase: FAH66_07070.
S-Adenosylmethioninamine + Putrescine <=> Spermidine. S-Adenosylmethioninamine + Putrescine <=> 5'-Methylthioadenosine + Spermidine (R01920, EC 2.5.1.16). Catalysed by spermidine synthase: FAH66_02200, FAH66_05405.
sn-Glycerol 3-phosphate <=> Glycerone phosphate. sn-Glycerol 3-phosphate + NAD+ <=> Glycerone phosphate + NADH + H+ (R00842, EC 1.1.1.94). Catalysed by glycerol-3-phosphate dehydrogenase (NAD(P)+): FAH66_10470.
sn-Glycerol 3-phosphate <=> Glycerone phosphate. sn-Glycerol 3-phosphate + NADP+ <=> Glycerone phosphate + NADPH + H+ (R00844, EC 1.1.1.94). Catalysed by glycerol-3-phosphate dehydrogenase (NAD(P)+): FAH66_10470.
sn-Glycerol 3-phosphate <=> 1-Acyl-sn-glycerol 3-phosphate. Acyl phosphate + sn-Glycerol 3-phosphate <=> 1-Acyl-sn-glycerol 3-phosphate + Orthophosphate (R12241, EC 2.3.1.275). Catalysed by acyl phosphate:glycerol-3-phosphate acyltransferase: plsY (FAH66_05430).
D-Ribulose 5-phosphate <=> D-Xylulose 5-phosphate (R01529, EC 5.1.3.1). Catalysed by ribulose-phosphate 3-epimerase: FAH66_05080.
2-Polyprenyl-6-methoxy-1,4-benzoquinone <=> 2-Polyprenyl-3-methyl-6-methoxy-1,4-benzoquinone. 2-Polyprenyl-6-methoxy-1,4-benzoquinone + S-Adenosyl-L-methionine <=> 2-Polyprenyl-3-methyl-6-methoxy-1,4-benzoquinone + S-Adenosyl-L-homocysteine (R08774). Catalysed by demethylmenaquinone methyltransferase / 2-methoxy-6-polyprenyl-1,4-benzoquinol methylase: ubiE.
D-Fructose 1,6-bisphosphate <=> Glycerone phosphate + D-Glyceraldehyde 3-phosphate (R01068, EC 4.1.2.13). Catalysed by fructose-bisphosphate aldolase, class II: FAH66_06990.
D-Glyceraldehyde 3-phosphate <=> Glycerone phosphate (R01015, EC 5.3.1.1). Catalysed by triosephosphate isomerase (TIM): FAH66_07940.
D-Glyceraldehyde 3-phosphate <=> 3-Phospho-D-glyceroyl phosphate. D-Glyceraldehyde 3-phosphate + Orthophosphate + NAD+ <=> 3-Phospho-D-glyceroyl phosphate + NADH + H+ (R01061, EC 1.2.1.12). Catalysed by glyceraldehyde 3-phosphate dehydrogenase (phosphorylating): gap (FAH66_07755), gap (FAH66_09300).
D-Glyceraldehyde 3-phosphate + D-Fructose 6-phosphate <=> D-Erythrose 4-phosphate + D-Xylulose 5-phosphate. D-Fructose 6-phosphate + D-Glyceraldehyde 3-phosphate <=> D-Erythrose 4-phosphate + D-Xylulose 5-phosphate (R01067, EC 2.2.1.1). Catalysed by transketolase: tkt (FAH66_02595).
D-Glyceraldehyde 3-phosphate + Sedoheptulose 7-phosphate <=> D-Xylulose 5-phosphate + D-Ribose 5-phosphate. Sedoheptulose 7-phosphate + D-Glyceraldehyde 3-phosphate <=> D-Ribose 5-phosphate + D-Xylulose 5-phosphate (R01641, EC 2.2.1.1). Catalysed by transketolase: tkt.
D-Ribose 5-phosphate <=> 5-Phospho-alpha-D-ribose 1-diphosphate. ATP + D-Ribose 5-phosphate <=> AMP + 5-Phospho-alpha-D-ribose 1-diphosphate (R01049, EC 2.7.6.1). Catalysed by ribose-phosphate pyrophosphokinase: FAH66_03440.
D-Ribose 5-phosphate <=> D-Ribulose 5-phosphate (R01056, EC 5.3.1.6). Catalysed by ribose 5-phosphate isomerase A: rpiA (FAH66_04665); ribose 5-phosphate isomerase B: FAH66_02935.
D-Glyceraldehyde 3-phosphate + Sedoheptulose 7-phosphate <=> D-Erythrose 4-phosphate + D-Fructose 6-phosphate. Sedoheptulose 7-phosphate + D-Glyceraldehyde 3-phosphate <=> D-Erythrose 4-phosphate + D-Fructose 6-phosphate (R08575, EC 2.2.1.2). Catalysed by transaldolase: tal (FAH66_07210).
D-Fructose 6-phosphate <=> D-Fructose 1,6-bisphosphate. D-Fructose 1,6-bisphosphate + H2O <=> D-Fructose 6-phosphate + Orthophosphate (R00762, EC 3.1.3.11). Catalysed by fructose-1,6-bisphosphatase I: FAH66_05110.
2-Oxoadipate <=> Glutaryl-CoA. 2-Oxoadipate + CoA + NAD+ <=> Glutaryl-CoA + CO2 + NADH + H+ (R01933, EC 1.2.1.-). Catalysed by dihydrolipoyl dehydrogenase: lpdA, FAH66_05530; 2-oxoglutarate dehydrogenase E2 component (dihydrolipoamide succinyltransferase): odhB.
Indole <=> L-Tryptophan. L-Serine + Indole <=> L-Tryptophan + H2O (R00674, EC 4.2.1.20). Catalysed by tryptophan synthase alpha chain: FAH66_02170; tryptophan synthase beta chain: trpB.
S-Adenosyl-L-methionine <=> S-Adenosylmethioninamine. S-Adenosyl-L-methionine + H+ <=> S-Adenosylmethioninamine + CO2 (R00178, EC 4.1.1.50). Catalysed by S-adenosylmethionine decarboxylase: speD (FAH66_01520).
Prephenate <=> 3-(4-Hydroxyphenyl)pyruvate. Prephenate + NAD+ <=> 3-(4-Hydroxyphenyl)pyruvate + CO2 + NADH + H+ (R01728, EC 1.3.1.12). Catalysed by prephenate dehydrogenase: FAH66_06695.
Isocitrate <=> Oxalosuccinate. Isocitrate + NADP+ <=> Oxalosuccinate + NADPH + H+ (R01899, EC 1.1.1.42). Catalysed by isocitrate dehydrogenase: FAH66_05810.
Oxalosuccinate <=> 2-Oxoglutarate. Oxalosuccinate <=> 2-Oxoglutarate + CO2 (R00268, EC 1.1.1.42). Catalysed by isocitrate dehydrogenase: FAH66_05810.
(S)-Malate <=> Oxaloacetate. (S)-Malate + Quinone <=> Oxaloacetate + Hydroquinone (R00361, EC 1.1.5.4). Catalysed by malate dehydrogenase (quinone): FAH66_08470.
(S)-Malate <=> Fumarate. (S)-Malate <=> Fumarate + H2O (R01082, EC 4.2.1.2). Catalysed by fumarate hydratase, class I: FAH66_02835; fumarate hydratase, class II: fumC (FAH66_01605).
D-Glucose 1-phosphate <=> alpha-D-Glucose 6-phosphate (R00959, EC 5.4.2.2). Catalysed by phosphomannomutase / phosphoglucomutase: FAH66_05075.
alpha-D-Glucose 6-phosphate <=> beta-D-Glucose 6-phosphate (R02739, EC 5.1.3.15, 5.3.1.9). Catalysed by glucose-6-phosphate 1-epimerase: FAH66_01140; glucose-6-phosphate isomerase: FAH66_01565, FAH66_07140.
beta-D-Glucose 6-phosphate <=> D-Glucono-1,5-lactone 6-phosphate. beta-D-Glucose 6-phosphate + NADP+ <=> D-Glucono-1,5-lactone 6-phosphate + NADPH + H+ (R02736, EC 1.1.1.363, 1.1.1.49). Catalysed by glucose-6-phosphate 1-dehydrogenase: zwf (FAH66_01545).
D-Glucono-1,5-lactone 6-phosphate <=> 6-Phospho-D-gluconate. D-Glucono-1,5-lactone 6-phosphate + H2O <=> 6-Phospho-D-gluconate (R02035, EC 3.1.1.31). Catalysed by 6-phosphogluconolactonase: pgl (FAH66_01550).
6-Phospho-D-gluconate <=> D-Ribulose 5-phosphate. 6-Phospho-D-gluconate + NADP+ <=> D-Ribulose 5-phosphate + CO2 + NADPH + H+ (R01528, EC 1.1.1.44). Catalysed by 6-phosphogluconate dehydrogenase: gnd (FAH66_09285).
6-Phospho-D-gluconate <=> D-Ribulose 5-phosphate. 6-Phospho-D-gluconate + NAD+ <=> D-Ribulose 5-phosphate + CO2 + NADH + H+ (R10221, EC 1.1.1.343). Catalysed by 6-phosphogluconate dehydrogenase: gnd.
beta-D-Glucose 6-phosphate <=> D-Glucono-1,5-lactone 6-phosphate. beta-D-Glucose 6-phosphate + NAD+ <=> D-Glucono-1,5-lactone 6-phosphate + NADH + H+ (R10907, EC 1.1.1.363). Catalysed by glucose-6-phosphate 1-dehydrogenase: zwf.
alpha-D-Glucose 6-phosphate <=> beta-D-Fructose 6-phosphate (R02740, EC 5.3.1.9). Catalysed by glucose-6-phosphate isomerase: FAH66_01565, FAH66_07140.
alpha-D-Glucose 6-phosphate <=> D-Fructose 6-phosphate (R13199, EC 5.3.1.9). Catalysed by glucose-6-phosphate isomerase: FAH66_01565, FAH66_07140.
D-Glucose 1-phosphate <=> D-Glucose 6-phosphate (R08639, EC 5.4.2.2). Catalysed by phosphomannomutase / phosphoglucomutase: FAH66_05075.
D-Glucose 6-phosphate <=> D-Glucose. ATP + D-Glucose <=> ADP + D-Glucose 6-phosphate (R00299, EC 2.7.1.2). Catalysed by glucokinase: FAH66_01555.
D-Glucose 6-phosphate <=> D-Fructose 6-phosphate (R00771, EC 5.3.1.9). Catalysed by glucose-6-phosphate isomerase: FAH66_01565, FAH66_07140.
1D-myo-Inositol 3-phosphate <=> myo-Inositol. 1D-myo-Inositol 3-phosphate + H2O <=> myo-Inositol + Orthophosphate (R01187, EC 3.1.3.25). Catalysed by myo-inositol-1(or 4)-monophosphatase: FAH66_02350, FAH66_07575.
L-Homoserine <=> O-Succinyl-L-homoserine. Succinyl-CoA + L-Homoserine <=> CoA + O-Succinyl-L-homoserine (R01777, EC 2.3.1.46). Catalysed by homoserine O-acetyltransferase/O-succinyltransferase: FAH66_05195.
O-Succinyl-L-homoserine <=> Succinate + L-Cystathionine. O-Succinyl-L-homoserine + L-Cysteine <=> L-Cystathionine + Succinate (R03260, EC 2.5.1.48). Catalysed by cystathionine gamma-synthase: FAH66_03505.
Succinate <=> Succinyl-CoA. ATP + Succinate + CoA <=> ADP + Orthophosphate + Succinyl-CoA (R00405, EC 6.2.1.5). Catalysed by succinyl-CoA synthetase alpha subunit: sucD (FAH66_01260); succinyl-CoA synthetase beta subunit: sucC (FAH66_01255).
Succinate <=> Fumarate. Quinone + Succinate <=> Hydroquinone + Fumarate (R02164, EC 1.3.5.1). Catalysed by succinate dehydrogenase flavoprotein subunit: sdhA (FAH66_01210); succinate dehydrogenase iron-sulfur subunit: FAH66_01215; succinate dehydrogenase cytochrome b subunit: sdhC (FAH66_01200); succinate dehydrogenase membrane anchor subunit: sdhD (FAH66_01205).
L-Threonine <=> 2-Oxobutanoate. L-Threonine <=> 2-Oxobutanoate + Ammonia (R00996, EC 4.3.1.19). Catalysed by threonine dehydratase: ilvA.
Fe-coproporphyrin III <=> Coproporphyrin III. Fe-coproporphyrin III + 2 H+ <=> Coproporphyrin III + Fe2+ (R11329, EC 4.99.1.9). Catalysed by protoporphyrin/coproporphyrin ferrochelatase: FAH66_02115.
Aminofructose 6-phosphate <=> Iminoerythrose 4-phosphate. Aminofructose 6-phosphate + D-Ribose 5-phosphate <=> Iminoerythrose 4-phosphate + Sedoheptulose 7-phosphate (R06590, EC 2.2.1.1). Catalysed by transketolase: tkt.
AMP <=> ADP. ATP + AMP <=> 2 ADP (R00127, EC 2.7.4.3). Catalysed by adenylate kinase: FAH66_02520.
IMP <=> 1-(5'-Phosphoribosyl)-5-formamido-4-imidazolecarboxamide. IMP + H2O <=> 1-(5'-Phosphoribosyl)-5-formamido-4-imidazolecarboxamide (R01127, EC 3.5.4.10). Catalysed by phosphoribosylaminoimidazolecarboxamide formyltransferase / IMP cyclohydrolase: purH (FAH66_06820).
IMP <=> Xanthosine 5'-phosphate. IMP + NAD+ + H2O <=> Xanthosine 5'-phosphate + NADH + H+ (R01130, EC 1.1.1.205). Catalysed by IMP dehydrogenase: guaB (FAH66_05120).
Xanthosine 5'-phosphate <=> Xanthine. Xanthosine 5'-phosphate + Diphosphate <=> Xanthine + 5-Phospho-alpha-D-ribose 1-diphosphate (R02142, EC 2.4.2.8). Catalysed by hypoxanthine phosphoribosyltransferase: FAH66_09895.
Xanthosine 5'-phosphate <=> Xanthosine. Xanthosine 5'-phosphate + H2O <=> Xanthosine + Orthophosphate (R02719, EC 3.1.3.5). Catalysed by 5'/3'-nucleotidase: surE (FAH66_03585).
L-Asparagine <=> L-Aspartate. L-Asparagine + H2O <=> L-Aspartate + Ammonia (R00485, EC 3.5.1.1). Catalysed by L-asparaginase: FAH66_01710.
Sulfate <=> Adenylyl sulfate. ATP + Sulfate <=> Diphosphate + Adenylyl sulfate (R00529, EC 2.7.7.4). Catalysed by sulfate adenylyltransferase subunit 1: FAH66_09820; sulfate adenylyltransferase subunit 2: cysD (FAH66_09825).
Ethanol <=> Acetaldehyde. Ethanol + NAD+ <=> Acetaldehyde + NADH + H+ (R00754, EC 1.1.1.1). Catalysed by S-(hydroxymethyl)glutathione dehydrogenase / alcohol dehydrogenase: FAH66_02900; alcohol dehydrogenase, propanol-preferring: adhP (FAH66_01890).
5-Phosphoribosylamine <=> 5-Phospho-alpha-D-ribose 1-diphosphate. 5-Phosphoribosylamine + Diphosphate + L-Glutamate <=> L-Glutamine + 5-Phospho-alpha-D-ribose 1-diphosphate + H2O (R01072, EC 2.4.2.14). Catalysed by amidophosphoribosyltransferase: purF (FAH66_05440).
L-Leucine <=> 4-Methyl-2-oxopentanoate. L-Leucine + 2-Oxoglutarate <=> 4-Methyl-2-oxopentanoate + L-Glutamate (R01090, EC 2.6.1.42). Catalysed by branched-chain amino acid aminotransferase: ilvE.
beta-D-Glucose <=> beta-D-Glucose 6-phosphate. ATP + beta-D-Glucose <=> ADP + beta-D-Glucose 6-phosphate (R01600, EC 2.7.1.2). Catalysed by glucokinase: FAH66_01555.
Apo-[acyl-carrier protein] <=> Acyl-carrier protein. CoA + Apo-[acyl-carrier protein] <=> Adenosine 3',5'-bisphosphate + Acyl-carrier protein (R01625, EC 2.7.8.7). Catalysed by holo-[acyl-carrier protein] synthase: FAH66_03955.
alpha-D-Glucose <=> alpha-D-Glucose 6-phosphate. ATP + alpha-D-Glucose <=> ADP + alpha-D-Glucose 6-phosphate (R01786, EC 2.7.1.2). Catalysed by glucokinase: FAH66_01555.
N-Acetylornithine <=> N-Acetyl-L-glutamate 5-semialdehyde. N-Acetylornithine + 2-Oxoglutarate <=> N-Acetyl-L-glutamate 5-semialdehyde + L-Glutamate (R02283, EC 2.6.1.11). Catalysed by acetylornithine/N-succinyldiaminopimelate aminotransferase: FAH66_03815.
(R,R)-Butane-2,3-diol <=> (R)-Acetoin. (R,R)-Butane-2,3-diol + NAD+ <=> (R)-Acetoin + NADH + H+ (R02946, EC 1.1.1.4). Catalysed by (R,R)-butanediol dehydrogenase / meso-butanediol dehydrogenase / diacetyl reductase: FAH66_01375.
5-Phosphoribosylamine <=> 5'-Phosphoribosylglycinamide. ATP + 5-Phosphoribosylamine + Glycine <=> ADP + Orthophosphate + 5'-Phosphoribosylglycinamide (R04144, EC 6.3.4.13). Catalysed by phosphoribosylamine---glycine ligase: purD (FAH66_09340).
5'-Phosphoribosylglycinamide <=> 5'-Phosphoribosyl-N-formylglycinamide. 10-Formyltetrahydrofolate + 5'-Phosphoribosylglycinamide <=> Tetrahydrofolate + 5'-Phosphoribosyl-N-formylglycinamide (R04325, EC 2.1.2.2). Catalysed by phosphoribosylglycinamide formyltransferase 1: FAH66_01810.
5'-Phosphoribosyl-N-formylglycinamide <=> 2-(Formamido)-N1-(5'-phosphoribosyl)acetamidine. ATP + 5'-Phosphoribosyl-N-formylglycinamide + L-Glutamine + H2O <=> ADP + Orthophosphate + 2-(Formamido)-N1-(5'-phosphoribosyl)acetamidine + L-Glutamate (R04463, EC 6.3.5.3). Catalysed by phosphoribosylformylglycinamidine synthase: purL (FAH66_03800).
2-(Formamido)-N1-(5'-phosphoribosyl)acetamidine <=> Aminoimidazole ribotide. ATP + 2-(Formamido)-N1-(5'-phosphoribosyl)acetamidine <=> ADP + Orthophosphate + Aminoimidazole ribotide (R04208, EC 6.3.3.1). Catalysed by phosphoribosylformylglycinamidine cyclo-ligase: FAH66_03995.
Aminoimidazole ribotide <=> 5-Carboxyamino-1-(5-phospho-D-ribosyl)imidazole. ATP + Aminoimidazole ribotide + HCO3- <=> ADP + Orthophosphate + 5-Carboxyamino-1-(5-phospho-D-ribosyl)imidazole (R07404, EC 6.3.4.18). Catalysed by 5-(carboxyamino)imidazole ribonucleotide synthase: FAH66_04980.
5-Carboxyamino-1-(5-phospho-D-ribosyl)imidazole <=> 1-(5-Phospho-D-ribosyl)-5-amino-4-imidazolecarboxylate (R07405, EC 5.4.99.18). Catalysed by 5-(carboxyamino)imidazole ribonucleotide mutase: purE (FAH66_03640).
1-(5-Phospho-D-ribosyl)-5-amino-4-imidazolecarboxylate <=> 1-(5'-Phosphoribosyl)-5-amino-4-(N-succinocarboxamide)-imidazole. ATP + 1-(5-Phospho-D-ribosyl)-5-amino-4-imidazolecarboxylate + L-Aspartate <=> ADP + Orthophosphate + 1-(5'-Phosphoribosyl)-5-amino-4-(N-succinocarboxamide)-imidazole (R04591, EC 6.3.2.6). Catalysed by phosphoribosylaminoimidazole-succinocarboxamide synthase: FAH66_04720.
1-(5'-Phosphoribosyl)-5-amino-4-(N-succinocarboxamide)-imidazole <=> 1-(5'-Phosphoribosyl)-5-amino-4-imidazolecarboxamide. 1-(5'-Phosphoribosyl)-5-amino-4-(N-succinocarboxamide)-imidazole <=> Fumarate + 1-(5'-Phosphoribosyl)-5-amino-4-imidazolecarboxamide (R04559, EC 4.3.2.2). Catalysed by adenylosuccinate lyase: purB (FAH66_09360).
1-(5'-Phosphoribosyl)-5-amino-4-imidazolecarboxamide <=> 1-(5'-Phosphoribosyl)-5-formamido-4-imidazolecarboxamide. 10-Formyltetrahydrofolate + 1-(5'-Phosphoribosyl)-5-amino-4-imidazolecarboxamide <=> Tetrahydrofolate + 1-(5'-Phosphoribosyl)-5-formamido-4-imidazolecarboxamide (R04560, EC 2.1.2.3). Catalysed by phosphoribosylaminoimidazolecarboxamide formyltransferase / IMP cyclohydrolase: purH.
2-Octaprenyl-6-methoxy-1,4-benzoquinone <=> 2-Octaprenyl-3-methyl-6-methoxy-1,4-benzoquinone. 2-Octaprenyl-6-methoxy-1,4-benzoquinone + S-Adenosyl-L-methionine <=> 2-Octaprenyl-3-methyl-6-methoxy-1,4-benzoquinone + S-Adenosyl-L-homocysteine (R04990). Catalysed by demethylmenaquinone methyltransferase / 2-methoxy-6-polyprenyl-1,4-benzoquinol methylase: ubiE.
2-Octaprenyl-3-methyl-5-hydroxy-6-methoxy-1,4-benzoquinone <=> Ubiquinone-8. 2-Octaprenyl-3-methyl-5-hydroxy-6-methoxy-1,4-benzoquinone + S-Adenosyl-L-methionine <=> Ubiquinone-8 + S-Adenosyl-L-homocysteine (R05614, EC 2.1.1.64). Catalysed by 2-polyprenyl-6-hydroxyphenyl methylase / 3-demethylubiquinone-9 3-methyltransferase: ubiG.
meso-2,3-Butanediol <=> (S)-Acetoin. meso-2,3-Butanediol + NAD+ <=> (S)-Acetoin + NADH + H+ (R10504, EC 1.1.1.-). Catalysed by (R,R)-butanediol dehydrogenase / meso-butanediol dehydrogenase / diacetyl reductase: FAH66_01375.
UDP-glucose <=> D-Glucose 1-phosphate. UTP + D-Glucose 1-phosphate <=> Diphosphate + UDP-glucose (R00289, EC 2.7.7.9). Catalysed by UTP--glucose-1-phosphate uridylyltransferase: galU (FAH66_05655).
D-Fructose <=> D-Fructose 6-phosphate. ATP + D-Fructose <=> ADP + D-Fructose 6-phosphate (R00760, EC 2.7.1.4). Catalysed by fructokinase: FAH66_01400.
Prephytoene diphosphate <=> all-trans-Phytoene + Diphosphate (R07270, EC 2.5.1.32). Catalysed by 15-cis-phytoene synthase: hpnD.
Enzyme N6-(dihydrolipoyl)lysine + NAD+ <=> Enzyme N6-(lipoyl)lysine + NADH + H+ (R07618, EC 1.8.1.4). Catalysed by dihydrolipoyl dehydrogenase: lpdA, FAH66_05530.

Other genes on the map
plsX (FAH66_10720): phosphate acyltransferase PlsX [K03621; EC 2.3.1.274]
FAH66_04450: Sterol-binding domain protein [K24843]

Modules complete in this genome
Valine/isoleucine biosynthesis, pyruvate => valine / 2-oxobutanoate => isoleucine (M00019)
Cysteine biosynthesis, serine => cysteine (M00021)
Shikimate pathway, phosphoenolpyruvate + erythrose-4P => chorismate (M00022)
Tryptophan biosynthesis, chorismate => tryptophan (M00023)
Phenylalanine biosynthesis, chorismate => phenylpyruvate => phenylalanine (M00024)
Histidine biosynthesis, PRPP => histidine (M00026)
Threonine biosynthesis, aspartate => homoserine => threonine (M00018)
Heme biosynthesis, plants and bacteria, glutamate => heme (M00121)
Leucine biosynthesis, 2-oxoisovalerate => 2-oxoisocaproate (M00432)
Siroheme biosynthesis, glutamyl-tRNA => siroheme (M00846)
dTDP-L-Rha biosynthesis, Glc-1P => dTDP-L-Rha (M00793)
Ubiquinone biosynthesis, O2-independent, prokaryotes, chorismate (+ polyprenyl-PP) => ubiquinol (M00989)

Related pathways
Glycolysis / Gluconeogenesis; Citrate cycle (TCA cycle); Pentose phosphate pathway; Ubiquinone and other terpenoid-quinone biosynthesis; Arginine biosynthesis; Purine metabolism; Alanine, aspartate and glutamate metabolism; Glycine, serine and threonine metabolism; Monobactam biosynthesis; Cysteine and methionine metabolism; Valine, leucine and isoleucine degradation; Valine, leucine and isoleucine biosynthesis; Lysine biosynthesis; Carbapenem biosynthesis; Histidine metabolism; Tryptophan metabolism; Phenylalanine, tyrosine and tryptophan biosynthesis; Novobiocin biosynthesis; Cyanoamino acid metabolism; Starch and sucrose metabolism; Streptomycin biosynthesis; Polyketide sugar unit biosynthesis; Acarbose and validamycin biosynthesis; Glycerophospholipid metabolism; alpha-Linolenic acid metabolism; Glyoxylate and dicarboxylate metabolism; Butanoate metabolism; Riboflavin metabolism; Pantothenate and CoA biosynthesis; Porphyrin metabolism; Terpenoid backbone biosynthesis; Carotenoid biosynthesis; Biosynthesis of various plant secondary metabolites
